AGORA 1.03 Bacteroides sp. 3_1_33FAA: Terpenoid backbone biosynthesis
Organism: Bacteroides sp. 3_1_33FAA
10 reactions and 10 genes.

1. 1-deoxy-D-xylulose 5-phosphate synthase (DXPS), EC 2.2.1.7
   Glyceraldehyde 3-phosphate + H+ + pyruvate => CO2 + 1-deoxy-D-xylulose 5-phosphate  (cytosol)
   Genes: 457391.3.peg.3503 or 457391.3.peg.4311

2. 1-deoxy-D-xylulose reductoisomerase, reversible (DXPRIr)
   1-deoxy-D-xylulose 5-phosphate + H+ + NADPH <=> 2-C-methyl-D-erythritol 4-phosphate + NADP+  (cytosol)
   Genes: 457391.3.peg.4360

3. 2-C-methyl-D-erythritol 4-phosphate cytidylyltransferase (MEPCT), EC 2.7.7.60
   2-C-methyl-D-erythritol 4-phosphate + CTP + H+ => 4-(cytidine 5-diphospho)-2-C-methyl-D-erythritol + Diphosphate  (cytosol)
   Genes: 457391.3.peg.123 or 457391.3.peg.2164 or 457391.3.peg.3549

4. 4-(cytidine 5-diphospho)-2-C-methyl-D-erythritol kinase (CDPMEK), EC 2.7.1.148
   4-(cytidine 5-diphospho)-2-C-methyl-D-erythritol + ATP => 2-phospho-4-(cytidine 5-diphospho)-2-C-methyl-D-erythritol + ADP + H+  (cytosol)
   Genes: 457391.3.peg.2695

5. 2-C-methyl-D-erythritol 2,4-cyclodiphosphate synthase (MECDPS), EC 4.6.1.12
   2-phospho-4-(cytidine 5-diphospho)-2-C-methyl-D-erythritol => 2-C-methyl-D-erythritol 2,4-cyclodiphosphate + CMP  (cytosol)
   Genes: 457391.3.peg.4347

6. 2C-methyl-D-erythritol 2,4 cyclodiphosphate dehydratase (MECDPDH2)
   2-C-methyl-D-erythritol 2,4-cyclodiphosphate + NADH => 1-hydroxy-2-methyl-2-(E)-butenyl 4-diphosphate + H2O + NAD+  (cytosol)
   Genes: 457391.3.peg.3343

7. 1-hydroxy-2-methyl-2-(E)-butenyl 4-diphosphate reductase (dmpp) (DMPPS), EC 1.17.1.2
   1-hydroxy-2-methyl-2-(E)-butenyl 4-diphosphate + H+ + NADH => Dimethylallyl diphosphate + H2O + NAD+  (cytosol)
   Genes: 457391.3.peg.3998

8. 4-hydroxy-3-methylbut-2-enyl diphosphate reductase (NADP), reversible (DMPPS2r)
   1-hydroxy-2-methyl-2-(E)-butenyl 4-diphosphate + H+ + NADPH <=> Dimethylallyl diphosphate + H2O + NADP+  (cytosol)
   Genes: 457391.3.peg.3998

9. 1-hydroxy-2-methyl-2-(E)-butenyl 4-diphosphate reductase (ipdp) (IPDPS), EC 1.17.1.2
   1-hydroxy-2-methyl-2-(E)-butenyl 4-diphosphate + H+ + NADH => H2O + Isopentenyl diphosphate + NAD+  (cytosol)
   Genes: 457391.3.peg.3998

10. isopentenyl-diphosphateNAD(P)+ oxidoreductase (IPDPS2)
   1-hydroxy-2-methyl-2-(E)-butenyl 4-diphosphate + H+ + NADPH => H2O + Isopentenyl diphosphate + NADP+  (cytosol)
   Genes: 457391.3.peg.3998

Genes: 457391.3.peg.2695, 457391.3.peg.3998, 457391.3.peg.4360, 457391.3.peg.3503, 457391.3.peg.4311, 457391.3.peg.3343, 457391.3.peg.4347, 457391.3.peg.123, 457391.3.peg.2164, 457391.3.peg.3549